Glycerolipid metabolism - Chlamydia trachomatis RC-J/971
KEGG pathway cttj00561
Organism: Chlamydia trachomatis RC-J/971 (Prokaryotes > Bacteria > Chlamydiota > Chlamydia)
Derived from the reference map by orthology, which does not show that the pathway is active here.
Class: Metabolism > Lipid metabolism

Triacylglycerol biosynthesis (module M00089, partly present):
Step 1: sn-Glycerol 3-phosphate => 1-Acyl-sn-glycerol 3-phosphate. sn-Glycerol 3-phosphate + Acyl-CoA <=> 1-Acyl-sn-glycerol 3-phosphate + CoA (R00851, EC 2.3.1.15). Catalysed by glycerol-3-phosphate O-acyltransferase: CTRC971_04290.
Step 2: 1-Acyl-sn-glycerol 3-phosphate => Phosphatidate. Phosphatidate + CoA <=> 1-Acyl-sn-glycerol 3-phosphate + Acyl-CoA (R02241, EC 2.3.1.51). Catalysed by 1-acyl-sn-glycerol-3-phosphate acyltransferase: CTRC971_02375, CTRC971_04115.
Step 3: Phosphatidate => 1,2-Diacyl-sn-glycerol. Reaction R02239. No gene is listed for this step.
Step 4: 1,2-Diacyl-sn-glycerol => Triacylglycerol. Reaction R02251. No gene is listed for this step.

Further reactions:
  Acyl-[acyl-carrier protein] => Acyl phosphate. Acyl-[acyl-carrier protein] + Orthophosphate <=> Acyl phosphate + Acyl-carrier protein (R12240, EC 2.3.1.274). Catalysed by phosphate acyltransferase: CTRC971_04315.
